One subsystem of ECOR55_model (tsuruubi/ECORMA), a genome-scale metabolic model of an organism or community that the file does not name: 364 reactions and 330 genes (part 3 of 3).
The model file names no subsystems; reactions are grouped by the subsystem or pathway that their identifiers have in BiGG, VMH, KEGG or MetaCyc, so a group may be only a fragment of its pathway.

reaction | equation | compartment | EC | gene rule | PMID
Pantothenate sodium symporter (periplasm) | Sodium [periplasm] + (R)-Pantothenate [periplasm] → Sodium [cytosol] + (R)-Pantothenate [cytosol] | several | - | ECOR55_cds_1290 | -
Na+/Propionate symporter (periplasm) | Sodium [periplasm] + Propionate (n-C3:0) [periplasm] → Sodium [cytosol] + Propionate (n-C3:0) [cytosol] | several | - | ECOR55_cds_0783 | -
3-phenylpropionate transport via proton symport, reversible (periplasm) | H+ [periplasm] + Phenylpropanoate [periplasm] → H+ [cytosol] + Phenylpropanoate [cytosol] | several | - | ECOR55_cds_0051 | -
L-Prolinylglycine (Pro-Gly) transport via ABC system (periplasm) | ATP [cytosol] + H2O [cytosol] + L-Prolinylglycine [periplasm] → ADP [cytosol] + H+ [cytosol] + Phosphate [cytosol] + L-Prolinylglycine [cytosol] | several | - | (ECOR55_cds_2403 and ECOR55_cds_2405 and ECOR55_cds_2407 and ECOR55_cds_2620) or (ECOR55_cds_2403 and ECOR55_cds_2405 and ECOR55_cds_2620 and ECOR55_cds_2622) or (ECOR55_cds_2403 and ECOR55_cds_2405 and ECOR55_cds_2407 and ECOR55_cds_2620 and ECOR55_cds_2622) or (ECOR55_cds_3260 and ECOR55_cds_3261 and ECOR55_cds_3262 and ECOR55_cds_3263 and ECOR55_cds_3264) | -
L-proline transport via ABC system (periplasm) | ATP [cytosol] + H2O [cytosol] + L-Proline [periplasm] → ADP [cytosol] + H+ [cytosol] + Phosphate [cytosol] + L-Proline [cytosol] | several | - | ECOR55_cds_1877 or (ECOR55_cds_1875 and ECOR55_cds_1876 and ECOR55_cds_1877) or (ECOR55_cds_1302 and ECOR55_cds_1303 and ECOR55_cds_1304 and ECOR55_cds_1305) | -
L-proline reversible transport via proton symport (periplasm) | H+ [periplasm] + L-Proline [periplasm] → H+ [cytosol] + L-Proline [cytosol] | several | - | ECOR55_cds_1345 or ECOR55_cds_2657 | -
Na+/Proline-L symporter (periplasm) | Sodium [periplasm] + L-Proline [periplasm] → Sodium [cytosol] + L-Proline [cytosol] | several | - | ECOR55_cds_0783 | -
Pseudouridine transport via permease | Pseudouridine [periplasm] → Pseudouridine [cytosol] | several | - | ECOR55_cds_0391 | -
Putrescine transport via ABC system (periplasm) | ATP [cytosol] + H2O [cytosol] + Putrescine [periplasm] → ADP [cytosol] + H+ [cytosol] + Phosphate [cytosol] + Putrescine [cytosol] | several | 3.6.3.31 | ECOR55_cds_2107 or ECOR55_cds_3074 or (ECOR55_cds_4378 and ECOR55_cds_4379) or (ECOR55_cds_4378 and ECOR55_cds_4379 and ECOR55_cds_4381) or (ECOR55_cds_0634 and ECOR55_cds_0635 and ECOR55_cds_0636 and ECOR55_cds_0637) or (ECOR55_cds_0885 and ECOR55_cds_0886 and ECOR55_cds_0887 and ECOR55_cds_0888) or (ECOR55_cds_4378 and ECOR55_cds_4379 and ECOR55_cds_4380 and ECOR55_cds_4381) | -
Putrescine/ornithine antiporter (periplasm) | Ornithine [cytosol] + Putrescine [periplasm] ⇌ Ornithine [periplasm] + Putrescine [cytosol] | several | - | ECOR55_cds_1597 | -
Arginine/ornithine antiporter (periplasm) | L-Arginine [periplasm] + Ornithine [cytosol] ⇌ L-Arginine [cytosol] + Ornithine [periplasm] | several | - | ECOR55_cds_4252 | -
Arginine/agmatine antiport (periplasm) | Agmatine [cytosol] + L-Arginine [periplasm] ⇌ Agmatine [periplasm] + L-Arginine [cytosol] | several | - | ECOR55_cds_2662 | -
L-arginine transport out via proton antiport (cytoplasm to periplasm) | L-Arginine [cytosol] + H+ [periplasm] → L-Arginine [periplasm] + H+ [cytosol] | several | - | ECOR55_cds_4821 | -
L-arginine transport via ABC system (periplasm) | L-Arginine [periplasm] + ATP [cytosol] + H2O [cytosol] → ADP [cytosol] + L-Arginine [cytosol] + H+ [cytosol] + Phosphate [cytosol] | several | 3.6.3.21 | (ECOR55_cds_0250 and ECOR55_cds_0251) or (ECOR55_cds_0247 and ECOR55_cds_0249 and ECOR55_cds_0250 and ECOR55_cds_0251) or (ECOR55_cds_0641 and ECOR55_cds_0642 and ECOR55_cds_0643 and ECOR55_cds_0644) or (ECOR55_cds_1302 and ECOR55_cds_1303 and ECOR55_cds_1304 and ECOR55_cds_1305) or (ECOR55_cds_0640 and ECOR55_cds_0641 and ECOR55_cds_0642 and ECOR55_cds_0643 and ECOR55_cds_0644) | -
Ornithine transport via ABC system (periplasm) | ATP [cytosol] + H2O [cytosol] + Ornithine [periplasm] → ADP [cytosol] + H+ [cytosol] + Ornithine [cytosol] + Phosphate [cytosol] | several | 3.6.3.21 | (ECOR55_cds_0250 and ECOR55_cds_0251) or (ECOR55_cds_0247 and ECOR55_cds_0249 and ECOR55_cds_0250 and ECOR55_cds_0251) | -
Putrescine transport in via proton symport | H+ [periplasm] + Putrescine [periplasm] → H+ [cytosol] + Putrescine [cytosol] | several | - | ECOR55_cds_1597 or ECOR55_cds_4566 | -
Pyridoxamine import | Pyridoxamine [periplasm] → Pyridoxamine [cytosol] | several | - | - | -
Pyridoxine import | Pyridoxine [periplasm] → Pyridoxine [cytosol] | several | - | - | -
Pyridoxal import | Pyridoxal [periplasm] → Pyridoxal [cytosol] | several | - | - | -
Pyruvate transport via sodium symport | Sodium [periplasm] + Pyruvate [periplasm] → Sodium [cytosol] + Pyruvate [cytosol] | several | - | - | -
P methyltoluene passive diffusion | P-methyltoluene [periplasm] → P-methyltoluene [cytosol] | several | - | - | -
Quinate transport (periplasm) | Quinate [periplasm] ⇌ Quinate [cytosol] | several | - | - | -
R 3 Hydroxy acid transport diffusion C101   periplasm | 3 Hydroxy 4Z decenic acid [periplasm] ⇌ 3 Hydroxy 4Z decenic acid [cytosol] | several | - | - | -
D-ribose transport via ABC system (periplasm) | ATP [cytosol] + H2O [cytosol] + D-Ribose [periplasm] → ADP [cytosol] + H+ [cytosol] + Phosphate [cytosol] + D-Ribose [cytosol] | several | 3.6.3.17 | ECOR55_cds_1284 or (ECOR55_cds_0046 and ECOR55_cds_1756) or (ECOR55_cds_0536 and ECOR55_cds_1114) or (ECOR55_cds_2777 and ECOR55_cds_2778) or (ECOR55_cds_1283 and ECOR55_cds_1284 and ECOR55_cds_2571) or (ECOR55_cds_2632 and ECOR55_cds_2633 and ECOR55_cds_2634) or (ECOR55_cds_2776 and ECOR55_cds_2777 and ECOR55_cds_2779) or (ECOR55_cds_2776 and ECOR55_cds_2778 and ECOR55_cds_2779) or (ECOR55_cds_3765 and ECOR55_cds_3766 and ECOR55_cds_3767) or (ECOR55_cds_2776 and ECOR55_cds_2777 and ECOR55_cds_2778 and ECOR55_cds_2779) or (ECOR55_cds_3765 and ECOR55_cds_3766 and ECOR55_cds_3767 and ECOR55_cds_3768) | -
L-rhamnose transport via proton symport (periplasm) | H+ [periplasm] + L-Rhamnose [periplasm] → H+ [cytosol] + L-Rhamnose [cytosol] | several | - | ECOR55_cds_3585 | -
Salmochelin S4 transport via ABC system periplasm | ATP [cytosol] + H2O [cytosol] + Salmochelin-S4 [cytosol] → ADP [cytosol] + H+ [cytosol] + Phosphate [cytosol] + Salmochelin-S4 [periplasm] | several | - | ECOR55_cds_1439 or ECOR55_cds_4167 | -
D-sorbitol transport via PEP:Pyr PTS (periplasm) | Phosphoenolpyruvate [cytosol] + D-Sorbitol [periplasm] → Pyruvate [cytosol] + D-Sorbitol 6-phosphate [cytosol] | several | - | (ECOR55_cds_0157 and ECOR55_cds_0158 and ECOR55_cds_1856 and ECOR55_cds_1857) or (ECOR55_cds_0157 and ECOR55_cds_0158 and ECOR55_cds_1855 and ECOR55_cds_1856 and ECOR55_cds_1857) | -
Shikimate transport in via proton symport (periplasm) | H+ [periplasm] + Shikimate [periplasm] → H+ [cytosol] + Shikimate [cytosol] | several | - | ECOR55_cds_3560 or ECOR55_cds_4000 or ECOR55_cds_4174 or ECOR55_cds_4447 | -
Sulfate transport via sodium symport | Sodium [periplasm] + Sulfate [periplasm] → Sodium [cytosol] + Sulfate [cytosol] | several | - | ECOR55_cds_0264 | -
Sucrose transport via PEP:Pyr  (periplasm) | Phosphoenolpyruvate [cytosol] + Sucrose [periplasm] → Pyruvate [cytosol] + Sucrose 6-phosphate [cytosol] | several | - | (ECOR55_cds_0156 and ECOR55_cds_0157 and ECOR55_cds_0158) or (ECOR55_cds_0146 and ECOR55_cds_0156 and ECOR55_cds_0157 and ECOR55_cds_0158) | -
Sulfoacetate transport via ABC system (periplasm) | ATP [cytosol] + H2O [cytosol] + Sulfoacetate [periplasm] → ADP [cytosol] + H+ [cytosol] + Phosphate [cytosol] + Sulfoacetate [cytosol] | several | - | ECOR55_cds_0711 or ECOR55_cds_0713 or (ECOR55_cds_0710 and ECOR55_cds_0713) or (ECOR55_cds_0711 and ECOR55_cds_0713) or (ECOR55_cds_0710 and ECOR55_cds_0711 and ECOR55_cds_0713) | -
D Tagatose transport via PEPPyr PTS periplasm | Phosphoenolpyruvate [cytosol] + D-Tagatose [periplasm] → Pyruvate [cytosol] + D-Tagatose-1-phosphate [cytosol] | several | - | ECOR55_cds_0157 | -
D-tartrate transport via proton symport (3 H) (periplasm) | 3 H+ [periplasm] + D-tartrate [periplasm] → 3 H+ [cytosol] + D-tartrate [cytosol] | several | - | ECOR55_cds_2670 | -
Taurine transport via ABC system (periplasm) | ATP [cytosol] + H2O [cytosol] + Taurine [periplasm] → ADP [cytosol] + H+ [cytosol] + Phosphate [cytosol] + Taurine [cytosol] | several | 3.6.3.36 | ECOR55_cds_1308 and ECOR55_cds_1309 and ECOR55_cds_1310 | -
Thiocyanate transport via diffusion  periplasm to periplasm | Thiocyanate [periplasm] ⇌ Thiocyanate [cytosol] | several | - | none (spontaneous) | -
Thymidine transport in via proton symport (periplasm) | H+ [periplasm] + Thymidine [periplasm] → H+ [cytosol] + Thymidine [cytosol] | several | - | ECOR55_cds_0175 or ECOR55_cds_0460 or ECOR55_cds_4442 | -
Thiamine transport via ABC system (periplasm) | ATP [cytosol] + H2O [cytosol] + Thiamin [periplasm] → ADP [cytosol] + H+ [cytosol] + Phosphate [cytosol] + Thiamin [cytosol] | several | - | ECOR55_cds_2107 or (ECOR55_cds_3000 and ECOR55_cds_3001) or (ECOR55_cds_2999 and ECOR55_cds_3000 and ECOR55_cds_3001) | -
Trinitrotoluene transport via diffusion  periplasm to cytosol  irreversible | 2 4 6 Trinitrotoluene [periplasm] → 2 4 6 Trinitrotoluene [cytosol] | several | - | - | -
Toluene transport via diffusion | Toluene [periplasm] → Toluene [cytosol] | several | - | - | -
Trehalose transport via PEP:Pyr PTS (periplasm) | Phosphoenolpyruvate [cytosol] + Trehalose [periplasm] → Pyruvate [cytosol] + Alpha,alpha'-Trehalose 6-phosphate [cytosol] | several | 2.7.1.69 | (ECOR55_cds_0156 and ECOR55_cds_0158) or (ECOR55_cds_0156 and ECOR55_cds_0157 and ECOR55_cds_0158) or (ECOR55_cds_0156 and ECOR55_cds_0157 and ECOR55_cds_0158 and ECOR55_cds_2789) | -
Tetracycline transport | H+ [periplasm] + Tetracycline [periplasm] → H+ [cytosol] + Tetracycline [cytosol] | several | - | - | -
Uric acid transporter | H+ [periplasm] + Urate [periplasm] → H+ [cytosol] + Urate [cytosol] | several | - | ECOR55_cds_1669 | -
Uracil transport in via proton symport (periplasm) | H+ [periplasm] + Uracil [periplasm] → H+ [cytosol] + Uracil [cytosol] | several | - | ECOR55_cds_0098 or ECOR55_cds_0772 | -
Urea transport via facilitate diffusion (periplasm) | Urea [periplasm] ⇌ Urea [cytosol] | several | - | ECOR55_cds_3605 | -
Uridine transport in via proton symport (periplasm) | H+ [periplasm] + Uridine [periplasm] → H+ [cytosol] + Uridine [cytosol] | several | - | ECOR55_cds_0175 or ECOR55_cds_0460 | -
Xanthine transport in via proton symport (periplasm) | H+ [periplasm] + Xanthine [periplasm] → H+ [cytosol] + Xanthine [cytosol] | several | - | ECOR55_cds_1669 or ECOR55_cds_1675 or ECOR55_cds_3387 | -
Xanthosine transport via proton symport (periplasm) | H+ [periplasm] + Xanthosine [periplasm] → H+ [cytosol] + Xanthosine [cytosol] | several | - | ECOR55_cds_0168 | -
L-xylulose transport in via proton symport (periplasm) | H+ [periplasm] + L-Xylulose [periplasm] → H+ [cytosol] + L-Xylulose [cytosol] | several | - | ECOR55_cds_3297 and ECOR55_cds_3298 and ECOR55_cds_3299 | -
D-xylose transport via ABC system (periplasm) | ATP [cytosol] + H2O [cytosol] + D-Xylose [periplasm] → ADP [cytosol] + H+ [cytosol] + Phosphate [cytosol] + D-Xylose [cytosol] | several | - | ECOR55_cds_1284 or (ECOR55_cds_3285 and ECOR55_cds_3286 and ECOR55_cds_3287) | -
D-xylose transport in via proton symport (periplasm) | H+ [periplasm] + D-Xylose [periplasm] → H+ [cytosol] + D-Xylose [cytosol] | several | - | ECOR55_cds_4136 | -
4-hydroxybenzoate transport out via antiporter | 4-Hydroxybenzoate [cytosol] + H+ [periplasm] → 4-Hydroxybenzoate [periplasm] + H+ [cytosol] | several | - | ECOR55_cds_1263 and ECOR55_cds_1264 | -
UHBZ1t LPAREN pp RPAREN | 4-Hydroxybenzoate [periplasm] + H+ [periplasm] → 4-Hydroxybenzoate [cytosol] + H+ [cytosol] | several | - | ECOR55_cds_4264 | -
L-alanine transport via ABC system (periplasm) | L-Alanine [periplasm] + ATP [cytosol] + H2O [cytosol] → ADP [cytosol] + L-Alanine [cytosol] + H+ [cytosol] + Phosphate [cytosol] | several | - | (ECOR55_cds_3103 and ECOR55_cds_3107 and ECOR55_cds_3108 and ECOR55_cds_3109) or (ECOR55_cds_3103 and ECOR55_cds_3106 and ECOR55_cds_3107 and ECOR55_cds_3108 and ECOR55_cds_3109) | -
L-alanine export via facilited diffusion | L-Alanine [cytosol] → L-Alanine [periplasm] | several | - | ECOR55_cds_1887 | -
L-alanine transport in via proton symport (periplasm) | L-Alanine [periplasm] + H+ [periplasm] → L-Alanine [cytosol] + H+ [cytosol] | several | - | ECOR55_cds_2678 or ECOR55_cds_2756 or ECOR55_cds_3728 | -
L-alanine transport in via sodium symport (periplasm) | L-Alanine [periplasm] + Sodium [periplasm] → L-Alanine [cytosol] + Sodium [cytosol] | several | - | ECOR55_cds_2937 | -
L-arabinose transport via ABC system (periplasm) | L-Arabinose [periplasm] + ATP [cytosol] + H2O [cytosol] → ADP [cytosol] + L-Arabinose [cytosol] + H+ [cytosol] + Phosphate [cytosol] | several | 3.6.3.17 | (ECOR55_cds_0046 and ECOR55_cds_1962) or (ECOR55_cds_1960 and ECOR55_cds_1961 and ECOR55_cds_1962) | -
L-arabinose transport via proton antiport (periplasm) | L-Arabinose [cytosol] + H+ [periplasm] → L-Arabinose [periplasm] + H+ [cytosol] | several | - | ECOR55_cds_2207 or ECOR55_cds_4195 | -
L-arabinose transport via proton symport (periplasm) | L-Arabinose [periplasm] + H+ [periplasm] → L-Arabinose [cytosol] + H+ [cytosol] | several | - | ECOR55_cds_1697 | -
Lysine/Cadaverine antiporter (periplasm) | 1,5-Diaminopentane [cytosol] + H+ [periplasm] + L-Lysine [periplasm] → 1,5-Diaminopentane [periplasm] + H+ [cytosol] + L-Lysine [cytosol] | several | - | ECOR55_cds_2680 | -
L-lysine transport out via proton antiport (cytoplasm to periplasm) | H+ [periplasm] + L-Lysine [cytosol] → H+ [cytosol] + L-Lysine [periplasm] | several | - | ECOR55_cds_0654 or ECOR55_cds_4821 | -
L-lysine transport via ABC system (periplasm) | ATP [cytosol] + H2O [cytosol] + L-Lysine [periplasm] → ADP [cytosol] + H+ [cytosol] + L-Lysine [cytosol] + Phosphate [cytosol] | several | 3.6.3.21 | (ECOR55_cds_0250 and ECOR55_cds_0251) or (ECOR55_cds_0247 and ECOR55_cds_0249 and ECOR55_cds_0250 and ECOR55_cds_0251) | -
L-lysine transport in via proton symport (periplasm) | H+ [periplasm] + L-Lysine [periplasm] → H+ [cytosol] + L-Lysine [cytosol] | several | - | ECOR55_cds_0399 | -
Choline transport via ABC system (periplasm) | ATP [cytosol] + Choline [periplasm] + H2O [cytosol] → ADP [cytosol] + Choline [cytosol] + H+ [cytosol] + Phosphate [cytosol] | several | - | ECOR55_cds_0427 or (ECOR55_cds_0427 and ECOR55_cds_0429) or (ECOR55_cds_0428 and ECOR55_cds_0429 and ECOR55_cds_0430) or (ECOR55_cds_0427 and ECOR55_cds_0428 and ECOR55_cds_0429 and ECOR55_cds_0430) | -
Choline transport via proton antiport (periplasm) | Choline [cytosol] + H+ [periplasm] → Choline [periplasm] + H+ [cytosol] | several | - | ECOR55_cds_4343 | -
Choline transport via proton symport (periplasm) | Choline [periplasm] + H+ [periplasm] → Choline [cytosol] + H+ [cytosol] | several | - | ECOR55_cds_3441 | -
Choline  sodium cotransport | Choline [periplasm] + Sodium [periplasm] → Choline [cytosol] + Sodium [cytosol] | several | - | ECOR55_cds_4838 | -
D-carnitine transport via ABC system (periplasm) | ATP [cytosol] + D-Carnitine [periplasm] + H2O [cytosol] → ADP [cytosol] + D-Carnitine [cytosol] + H+ [cytosol] + Phosphate [cytosol] | several | - | ECOR55_cds_1877 or (ECOR55_cds_1875 and ECOR55_cds_1876 and ECOR55_cds_1877) | -
L-carnitine/D-carnitine antiporter (periplasm) | D-Carnitine [cytosol] + L-Carnitine [periplasm] → D-Carnitine [periplasm] + L-Carnitine [cytosol] | several | - | ECOR55_cds_2971 | -
D-carnitine outward transport (H+ antiport) | D-Carnitine [periplasm] + H+ [periplasm] → D-Carnitine [cytosol] + H+ [cytosol] | several | - | ECOR55_cds_2657 | -
L-cysteine export via ABC system (cytoplasm to periplasm) | ATP [cytosol] + L-Cysteine [cytosol] + H2O [cytosol] → ADP [cytosol] + L-Cysteine [periplasm] + H+ [cytosol] + Phosphate [cytosol] | several | 3.6.3.21 | ECOR55_cds_0667 or (ECOR55_cds_0666 and ECOR55_cds_0667) | -
L-cysteine uptake via ABC system (periplasm) | ATP [cytosol] + L-Cysteine [periplasm] + H2O [cytosol] → ADP [cytosol] + L-Cysteine [cytosol] + H+ [cytosol] + Phosphate [cytosol] | several | 3.6.3.21 | ECOR55_cds_1942 and ECOR55_cds_1944 and ECOR55_cds_1945 | -
L-cysteine export via facilitated transport | L-Cysteine [cytosol] → L-Cysteine [periplasm] | several | - | ECOR55_cds_0011 or ECOR55_cds_4184 or ECOR55_cds_4319 | -
D-arabinose transport via ABC system (periplasm) | D Arabinose [periplasm] + ATP [cytosol] + H2O [cytosol] → ADP [cytosol] + D Arabinose [cytosol] + H+ [cytosol] + Phosphate [cytosol] | several | - | ECOR55_cds_1960 and ECOR55_cds_1961 and ECOR55_cds_1962 | -
D-arabinose transport via proton antiport (periplasm) | D Arabinose [cytosol] + H+ [periplasm] → D Arabinose [periplasm] + H+ [cytosol] | several | - | ECOR55_cds_4195 | -
D-arabinose transport via proton symport (periplasm) | D Arabinose [periplasm] + H+ [periplasm] → D Arabinose [cytosol] + H+ [cytosol] | several | - | ECOR55_cds_1697 | -
Formate transport via proton symport (uptake only, periplasm) | Formate [periplasm] + H+ [periplasm] → Formate [cytosol] + H+ [cytosol] | several | - | ECOR55_cds_0681 | -
Formate transport via diffusion (cytoplasm to periplasm) | Formate [cytosol] → Formate [periplasm] | several | - | ECOR55_cds_0681 | -
Oxalate:Formate antiporter (periplasm) | Formate [cytosol] + Oxalate [periplasm] ⇌ Formate [periplasm] + Oxalate [cytosol] | several | - | ECOR55_cds_3266 | -
Glycine betaine transport via ABC system (periplasm) | ATP [cytosol] + Glycine betaine [periplasm] + H2O [cytosol] → ADP [cytosol] + Glycine betaine [cytosol] + H+ [cytosol] + Phosphate [cytosol] | several | - | ECOR55_cds_0427 or (ECOR55_cds_0427 and ECOR55_cds_0429) or (ECOR55_cds_0428 and ECOR55_cds_0429 and ECOR55_cds_0430) or (ECOR55_cds_1875 and ECOR55_cds_1876 and ECOR55_cds_1877) or (ECOR55_cds_0427 and ECOR55_cds_0428 and ECOR55_cds_0429 and ECOR55_cds_0430) | -
Glycine betaine transport via proton antiport (periplasm) | Glycine betaine [cytosol] + H+ [periplasm] → Glycine betaine [periplasm] + H+ [cytosol] | several | - | ECOR55_cds_4343 | -
Glycine betaine transport via proton symport (periplasm) | Glycine betaine [periplasm] + H+ [periplasm] → Glycine betaine [cytosol] + H+ [cytosol] | several | - | ECOR55_cds_2657 | -
Betaine transport  sodium symport | Glycine betaine [periplasm] + Sodium [periplasm] → Glycine betaine [cytosol] + Sodium [cytosol] | several | - | ECOR55_cds_4838 | -
Glycine transport in via proton symport (periplasm) | Glycine [periplasm] + H+ [periplasm] → Glycine [cytosol] + H+ [cytosol] | several | - | ECOR55_cds_2756 or ECOR55_cds_3728 | -
Glycine transport via facillitated diffusion | Glycine [cytosol] ⇌ Glycine [periplasm] | several | - | ECOR55_cds_3605 | -
Glycine transport in via sodium symport (periplasm) | Glycine [periplasm] + Sodium [periplasm] → Glycine [cytosol] + Sodium [cytosol] | several | - | ECOR55_cds_2937 | -
Guanosine transport in via proton symport (periplasm) | Guanosine [periplasm] + H+ [periplasm] → Guanosine [cytosol] + H+ [cytosol] | several | - | ECOR55_cds_0460 or ECOR55_cds_4442 | -
Guanosine transport out via proton antiport (periplasm) | Guanosine [cytosol] + H+ [periplasm] → Guanosine [periplasm] + H+ [cytosol] | several | - | ECOR55_cds_3855 | -
Glutathione export via ABC system (cytoplasm to periplasm) | ATP [cytosol] + Reduced glutathione [cytosol] + H2O [cytosol] → ADP [cytosol] + Reduced glutathione [periplasm] + H+ [cytosol] + Phosphate [cytosol] | several | - | ECOR55_cds_0667 or ECOR55_cds_1394 or (ECOR55_cds_0666 and ECOR55_cds_0667) | -
Reduced glutathione via ABC system (periplasm) | ATP [cytosol] + Reduced glutathione [periplasm] + H2O [cytosol] → ADP [cytosol] + Reduced glutathione [cytosol] + H+ [cytosol] + Phosphate [cytosol] | several | - | (ECOR55_cds_0611 and ECOR55_cds_2619) or (ECOR55_cds_0609 and ECOR55_cds_0610 and ECOR55_cds_0611 and ECOR55_cds_0612) or (ECOR55_cds_0610 and ECOR55_cds_0611 and ECOR55_cds_0612 and ECOR55_cds_2403) | -
L-isoleucine transport via ABC system (periplasm) | ATP [cytosol] + H2O [cytosol] + L-Isoleucine [periplasm] → ADP [cytosol] + H+ [cytosol] + L-Isoleucine [cytosol] + Phosphate [cytosol] | several | - | (ECOR55_cds_1302 and ECOR55_cds_1303 and ECOR55_cds_1304 and ECOR55_cds_1305) or (ECOR55_cds_3103 and ECOR55_cds_3107 and ECOR55_cds_3108 and ECOR55_cds_3109) or (ECOR55_cds_3103 and ECOR55_cds_3106 and ECOR55_cds_3107 and ECOR55_cds_3108 and ECOR55_cds_3109) | -
L-isoleucine transport out via proton antiport (periplasm) | H+ [periplasm] + L-Isoleucine [cytosol] → H+ [cytosol] + L-Isoleucine [periplasm] | several | - | ECOR55_cds_2690 | -
L-isoleucine reversible transport via proton symport (periplasm) | H+ [periplasm] + L-Isoleucine [periplasm] → H+ [cytosol] + L-Isoleucine [cytosol] | several | - | ECOR55_cds_1344 | -
Inosine transport in via proton symport (periplasm) | H+ [periplasm] + Inosine [periplasm] → H+ [cytosol] + Inosine [cytosol] | several | - | ECOR55_cds_0168 or ECOR55_cds_0175 or ECOR55_cds_0460 or ECOR55_cds_4442 | -
Inosine transport out via proton antiport (perisplasm) | H+ [periplasm] + Inosine [cytosol] → H+ [cytosol] + Inosine [periplasm] | several | - | ECOR55_cds_3855 | -
Lactose transport via proton aniport (periplasm) | H+ [periplasm] + Lactose [cytosol] → H+ [cytosol] + Lactose [periplasm] | several | - | ECOR55_cds_0384 or ECOR55_cds_2207 or ECOR55_cds_4195 | -
Lactose transport via proton symport (periplasm) | H+ [periplasm] + Lactose [periplasm] → H+ [cytosol] + Lactose [cytosol] | several | - | ECOR55_cds_3418 | -
L-leucine transport via ABC system (periplasm) | ATP [cytosol] + H2O [cytosol] + L-Leucine [periplasm] → ADP [cytosol] + H+ [cytosol] + L-Leucine [cytosol] + Phosphate [cytosol] | several | - | (ECOR55_cds_1302 and ECOR55_cds_1303 and ECOR55_cds_1304 and ECOR55_cds_1305) or (ECOR55_cds_3103 and ECOR55_cds_3107 and ECOR55_cds_3108 and ECOR55_cds_3109) or (ECOR55_cds_3105 and ECOR55_cds_3107 and ECOR55_cds_3108 and ECOR55_cds_3109) or (ECOR55_cds_3103 and ECOR55_cds_3106 and ECOR55_cds_3107 and ECOR55_cds_3108 and ECOR55_cds_3109) or (ECOR55_cds_3105 and ECOR55_cds_3106 and ECOR55_cds_3107 and ECOR55_cds_3108 and ECOR55_cds_3109) | -
L-leucine transport out via proton antiport (periplasm) | H+ [periplasm] + L-Leucine [cytosol] → H+ [cytosol] + L-Leucine [periplasm] | several | - | ECOR55_cds_2059 or ECOR55_cds_2690 | -
L-leucine reversible transport via proton symport (periplasm) | H+ [periplasm] + L-Leucine [periplasm] → H+ [cytosol] + L-Leucine [cytosol] | several | - | ECOR55_cds_1344 | -
Melibiose transport in via symport (periplasm) | H+ [periplasm] + Melibiose [periplasm] → H+ [cytosol] + Melibiose [cytosol] | several | - | ECOR55_cds_3418 | -
Melibiose transport in via antiport (periplasm) | H+ [periplasm] + Melibiose [cytosol] → H+ [cytosol] + Melibiose [periplasm] | several | - | ECOR55_cds_2207 or ECOR55_cds_4195 | -
L-methionine transport via ABC system (periplasm) | ATP [cytosol] + H2O [cytosol] + L-Methionine [periplasm] → ADP [cytosol] + H+ [cytosol] + L-Methionine [cytosol] + Phosphate [cytosol] | several | - | ECOR55_cds_3100 or (ECOR55_cds_3100 and ECOR55_cds_4847) or (ECOR55_cds_4846 and ECOR55_cds_4848) or (ECOR55_cds_4846 and ECOR55_cds_4847 and ECOR55_cds_4848) or (ECOR55_cds_1302 and ECOR55_cds_1303 and ECOR55_cds_1304 and ECOR55_cds_1305) | -
L-methionine tranport out via proton antiport (periplasm) | H+ [periplasm] + L-Methionine [cytosol] → H+ [cytosol] + L-Methionine [periplasm] | several | - | ECOR55_cds_2059 or ECOR55_cds_2690 | -
Manganese transport in via permease (no H+) | Manganese [cytosol] → Manganese [periplasm] | several | - | ECOR55_cds_2037 | -
Manganese (Mn+2) transport in via proton symport (periplasm) | H+ [periplasm] + Manganese [periplasm] → H+ [cytosol] + Manganese [cytosol] | several | - | ECOR55_cds_0176 | -
Protoheme transport via ABC system  periplasm to cytosol | ATP [cytosol] + H2O [cytosol] + Protoheme [periplasm] → ADP [cytosol] + H+ [cytosol] + Protoheme [cytosol] + Phosphate [cytosol] | several | - | ECOR55_cds_3046 and ECOR55_cds_3047 and ECOR55_cds_3051 | -
Protoheme transport via ABC system (periplasm) | ATP [cytosol] + H2O [cytosol] + Protoheme [cytosol] → ADP [cytosol] + H+ [cytosol] + Protoheme [periplasm] + Phosphate [cytosol] | several | 3.6.3.41 | ECOR55_cds_0354 and ECOR55_cds_0355 and ECOR55_cds_0356 and ECOR55_cds_0357 and ECOR55_cds_0358 | -
L-phenylalanine reversible transport via proton symport (periplasm) | H+ [periplasm] + L-Phenylalanine [periplasm] → H+ [cytosol] + L-Phenylalanine [cytosol] | several | - | ECOR55_cds_1487 or ECOR55_cds_3090 or ECOR55_cds_3883 or ECOR55_cds_4525 | -
L-phenylalanine transport out (periplasm) | L-Phenylalanine [cytosol] → L-Phenylalanine [periplasm] | several | - | ECOR55_cds_4525 | -
L-serine reversible transport via proton symport (periplasm) | H+ [periplasm] + L-Serine [periplasm] → H+ [cytosol] + L-Serine [cytosol] | several | - | ECOR55_cds_1152 or ECOR55_cds_1693 or ECOR55_cds_1764 | -
L-serine export via facilitated transport | L-Serine [cytosol] → L-Serine [periplasm] | several | - | ECOR55_cds_4184 | -
L-serine via sodium symport (periplasm) | Sodium [periplasm] + L-Serine [periplasm] → Sodium [cytosol] + L-Serine [cytosol] | several | - | ECOR55_cds_1128 | -
Spermidine transport via ABC system (periplasm) | ATP [cytosol] + H2O [cytosol] + Spermidine [periplasm] → ADP [cytosol] + H+ [cytosol] + Phosphate [cytosol] + Spermidine [cytosol] | several | 3.6.3.31 | ECOR55_cds_2107 or (ECOR55_cds_4378 and ECOR55_cds_4379) or (ECOR55_cds_4378 and ECOR55_cds_4379 and ECOR55_cds_4381) or (ECOR55_cds_0885 and ECOR55_cds_0886 and ECOR55_cds_0887 and ECOR55_cds_0888) or (ECOR55_cds_4378 and ECOR55_cds_4379 and ECOR55_cds_4380 and ECOR55_cds_4381) | -
Spermidine transport out via proton antiport (periplasm) | H+ [periplasm] + Spermidine [cytosol] → H+ [cytosol] + Spermidine [periplasm] | several | - | ECOR55_cds_4259 and ECOR55_cds_4260 | -
L-threonine transport via ABC system (periplasm) | ATP [cytosol] + H2O [cytosol] + L-Threonine [periplasm] → ADP [cytosol] + H+ [cytosol] + Phosphate [cytosol] + L-Threonine [cytosol] | several | - | (ECOR55_cds_3103 and ECOR55_cds_3107 and ECOR55_cds_3108 and ECOR55_cds_3109) or (ECOR55_cds_3103 and ECOR55_cds_3106 and ECOR55_cds_3107 and ECOR55_cds_3108 and ECOR55_cds_3109) | -
L-threonine efflux transport via proton antiport (periplasm) | H+ [periplasm] + L-Threonine [cytosol] → H+ [cytosol] + L-Threonine [periplasm] | several | - | ECOR55_cds_0593 or ECOR55_cds_3428 or ECOR55_cds_3701 | -
L-threonine reversible transport via proton symport (periplasm) | H+ [periplasm] + L-Threonine [periplasm] → H+ [cytosol] + L-Threonine [cytosol] | several | - | ECOR55_cds_1152 | -
L-threonine  via sodium symport (periplasm) | Sodium [periplasm] + L-Threonine [periplasm] → Sodium [cytosol] + L-Threonine [cytosol] | several | - | ECOR55_cds_1128 | -
L-tryptophan reversible transport via proton symport (periplasm) | H+ [periplasm] + L-Tryptophan [periplasm] → H+ [cytosol] + L-Tryptophan [cytosol] | several | - | ECOR55_cds_1191 or ECOR55_cds_3090 or ECOR55_cds_3807 or ECOR55_cds_3883 or ECOR55_cds_4525 | -
L-tryptophan transport out (periplasm) | L-Tryptophan [cytosol] → L-Tryptophan [periplasm] | several | - | ECOR55_cds_4525 | -
L-tyrosine reversible transport via proton symport (periplasm) | H+ [periplasm] + L-Tyrosine [periplasm] → H+ [cytosol] + L-Tyrosine [cytosol] | several | - | ECOR55_cds_1487 or ECOR55_cds_1952 or ECOR55_cds_3090 or ECOR55_cds_3883 or ECOR55_cds_4525 | -
L-tyrosine transport out (periplasm) | L-Tyrosine [cytosol] → L-Tyrosine [periplasm] | several | - | ECOR55_cds_4525 | -
L-valine transport via ABC system (periplasm) | ATP [cytosol] + H2O [cytosol] + L-Valine [periplasm] → ADP [cytosol] + H+ [cytosol] + Phosphate [cytosol] + L-Valine [cytosol] | several | - | (ECOR55_cds_1302 and ECOR55_cds_1303 and ECOR55_cds_1304 and ECOR55_cds_1305) or (ECOR55_cds_3103 and ECOR55_cds_3107 and ECOR55_cds_3108 and ECOR55_cds_3109) or (ECOR55_cds_3103 and ECOR55_cds_3106 and ECOR55_cds_3107 and ECOR55_cds_3108 and ECOR55_cds_3109) | -
L-valine transport out via proton antiport (periplasm) | H+ [periplasm] + L-Valine [cytosol] → H+ [cytosol] + L-Valine [periplasm] | several | - | ECOR55_cds_2690 or (ECOR55_cds_1872 and ECOR55_cds_1873) | -
L-valine reversible transport via proton symport (periplasm) | H+ [periplasm] + L-Valine [periplasm] → H+ [cytosol] + L-Valine [cytosol] | several | - | ECOR55_cds_1344 or (ECOR55_cds_1872 and ECOR55_cds_1873) | -

Subsystem: Transport, Inner Membrane